Citrate cycle (TCA cycle) - Flavobacterium psychrophilum JIP02/86
KEGG pathway fps00020
Organism: Flavobacterium psychrophilum JIP02/86 (Prokaryotes > Bacteria > Bacteroidota > Flavobacterium)
Projected from a reference pathway through KEGG orthologs, so not all of it need apply to this organism.
Class: Metabolism > Carbohydrate metabolism

The citrate cycle (TCA cycle, Krebs cycle) is an important aerobic pathway for the final steps of the oxidation of carbohydrates and fatty acids. The cycle starts with acetyl-CoA, the activated form of acetate, derived from glycolysis and pyruvate oxidation for carbohydrates and from beta oxidation of fatty acids. The two-carbon acetyl group in acetyl-CoA is transferred to the four-carbon compound of oxaloacetate to form the six-carbon compound of citrate. In a series of reactions two carbons in citrate are oxidized to CO2 and the reaction pathway supplies NADH for use in the oxidative phosphorylation and other metabolic processes. The pathway also supplies important precursor metabolites including 2-oxoglutarate. At the end of the cycle the remaining four-carbon part is transformed back to oxaloacetate. According to the genome sequence data, many organisms seem to lack genes for the full cycle, but contain genes for specific segments.

Citrate cycle (TCA cycle, Krebs cycle) (module M00009, complete in this genome)
1) Acetyl-CoA + Oxaloacetate <=> Citrate. Citrate + CoA <=> Acetyl-CoA + H2O + Oxaloacetate (R00351, EC 2.3.3.1). Catalysed by citrate synthase: gltA (FP1308).
2) Citrate <=> Isocitrate. Citrate <=> cis-Aconitate + H2O (R01325, EC 4.2.1.3). Catalysed by aconitate hydratase: acnA (FP1164). Then: Isocitrate <=> cis-Aconitate + H2O (R01900, EC 4.2.1.3). Catalysed by aconitate hydratase: acnA. Alternatively: Citrate <=> Isocitrate (R01324, EC 4.2.1.3). Catalysed by aconitate hydratase: acnA.
3) Isocitrate => 2-Oxoglutarate. Isocitrate + NADP+ <=> Oxalosuccinate + NADPH + H+ (R01899, EC 1.1.1.42). Catalysed by isocitrate dehydrogenase: icd (FP1872). Then: Oxalosuccinate <=> 2-Oxoglutarate + CO2 (R00268, EC 1.1.1.42). Catalysed by isocitrate dehydrogenase: icd. Alternatively: Isocitrate + NADP+ <=> 2-Oxoglutarate + CO2 + NADPH + H+ (R00267, EC 1.1.1.42). Catalysed by isocitrate dehydrogenase: icd.
4) 2-Oxoglutarate + Enzyme N6-(lipoyl)lysine => [Dihydrolipoyllysine-residue succinyltransferase] S-succinyldihydrolipoyllysine. 2-Oxoglutarate + Thiamin diphosphate <=> 3-Carboxy-1-hydroxypropyl-ThPP + CO2 (R00621, EC 1.2.4.2). Catalysed by 2-oxoglutarate dehydrogenase E1 component: sucA (FP2408). Then: 3-Carboxy-1-hydroxypropyl-ThPP + Enzyme N6-(lipoyl)lysine <=> [Dihydrolipoyllysine-residue succinyltransferase] S-succinyldihydrolipoyllysine + Thiamin diphosphate (R03316, EC 1.2.4.2). Catalysed by 2-oxoglutarate dehydrogenase E1 component: sucA. Alternatively: 2-Oxoglutarate + Enzyme N6-(lipoyl)lysine <=> [Dihydrolipoyllysine-residue succinyltransferase] S-succinyldihydrolipoyllysine + CO2 (R01700, EC 1.2.4.2). Catalysed by 2-oxoglutarate dehydrogenase E1 component: sucA.
5) [Dihydrolipoyllysine-residue succinyltransferase] S-succinyldihydrolipoyllysine <=> Succinyl-CoA + Enzyme N6-(dihydrolipoyl)lysine. Succinyl-CoA + Enzyme N6-(dihydrolipoyl)lysine <=> CoA + [Dihydrolipoyllysine-residue succinyltransferase] S-succinyldihydrolipoyllysine (R02570, EC 2.3.1.61). Catalysed by 2-oxoglutarate dehydrogenase E2 component (dihydrolipoamide succinyltransferase): sucB (FP2409), bfmBB (FP0590).
6) Enzyme N6-(dihydrolipoyl)lysine <=> Enzyme N6-(lipoyl)lysine. Enzyme N6-(dihydrolipoyl)lysine + NAD+ <=> Enzyme N6-(lipoyl)lysine + NADH + H+ (R07618, EC 1.8.1.4). Catalysed by dihydrolipoyl dehydrogenase: lpdA2 (FP0706), lpdA1 (FP1735).
7) Succinyl-CoA <=> Succinate. ATP + Succinate + CoA <=> ADP + Orthophosphate + Succinyl-CoA (R00405, EC 6.2.1.5). Catalysed by succinyl-CoA synthetase alpha subunit: sucD (FP0972); succinyl-CoA synthetase beta subunit: sucC (FP0908).
8) Succinate <=> Fumarate. Quinone + Succinate <=> Hydroquinone + Fumarate (R02164, EC 1.3.5.1). Catalysed by succinate dehydrogenase flavoprotein subunit: sdhA (FP0093); succinate dehydrogenase iron-sulfur subunit: sdhB (FP0095); succinate dehydrogenase cytochrome b subunit: sdhC (FP0092).
9) Fumarate <=> (S)-Malate. (S)-Malate <=> Fumarate + H2O (R01082, EC 4.2.1.2). Catalysed by fumarate hydratase, class II: fumC (FP1606).
10) (S)-Malate => Oxaloacetate. (S)-Malate + NAD+ <=> Oxaloacetate + NADH + H+ (R00342, EC 1.1.1.37). Catalysed by malate dehydrogenase: mdh (FP0528). Alternatively: (S)-Malate + Quinone <=> Oxaloacetate + Hydroquinone (R00361, EC 1.1.5.4). Catalysed by malate dehydrogenase (quinone): mqo (FP1752).

Pyruvate oxidation, pyruvate => acetyl-CoA (module M00307, complete in this genome)
1) Pyruvate + Thiamin diphosphate => 2-(alpha-Hydroxyethyl)thiamine diphosphate. Pyruvate + Thiamin diphosphate <=> 2-(alpha-Hydroxyethyl)thiamine diphosphate + CO2 (R00014, EC 1.2.4.1). Catalysed by pyruvate dehydrogenase E1 component subunit alpha: pdhA (FP1385); pyruvate dehydrogenase E1 component subunit beta: pdhB (FP0337).
2) 2-(alpha-Hydroxyethyl)thiamine diphosphate + Enzyme N6-(lipoyl)lysine <=> [Dihydrolipoyllysine-residue acetyltransferase] S-acetyldihydrolipoyllysine + Thiamin diphosphate (R03270, EC 1.2.4.1). Catalysed by pyruvate dehydrogenase E1 component subunit alpha: pdhA; pyruvate dehydrogenase E1 component subunit beta: pdhB.
3) [Dihydrolipoyllysine-residue acetyltransferase] S-acetyldihydrolipoyllysine <=> Acetyl-CoA + Enzyme N6-(dihydrolipoyl)lysine. Acetyl-CoA + Enzyme N6-(dihydrolipoyl)lysine <=> CoA + [Dihydrolipoyllysine-residue acetyltransferase] S-acetyldihydrolipoyllysine (R02569, EC 2.3.1.12). Catalysed by pyruvate dehydrogenase E2 component (dihydrolipoyllysine-residue acetyltransferase): pdhC (FP1384).
Alternative to steps 1-3: Pyruvate => Acetyl-CoA. Pyruvate + CoA + NAD+ <=> Acetyl-CoA + CO2 + NADH + H+ (R00209, EC 1.2.1.104). Catalysed by pyruvate dehydrogenase E1 component subunit alpha: pdhA; pyruvate dehydrogenase E1 component subunit beta: pdhB; dihydrolipoyl dehydrogenase: lpdA2, lpdA1; pyruvate dehydrogenase E2 component (dihydrolipoyllysine-residue acetyltransferase): pdhC.
4) Enzyme N6-(dihydrolipoyl)lysine <=> Enzyme N6-(lipoyl)lysine. Reaction R07618 (lpdA2, lpdA1), as in step 6 of module M00009.

Further reactions
Oxaloacetate => Phosphoenolpyruvate. ATP + Oxaloacetate <=> ADP + Phosphoenolpyruvate + CO2 (R00341, EC 4.1.1.49). Catalysed by phosphoenolpyruvate carboxykinase (ATP): pckA (FP2375).

Modules complete in this genome
Citrate cycle, first carbon oxidation, oxaloacetate => 2-oxoglutarate (M00010)
Citrate cycle, second carbon oxidation, 2-oxoglutarate => oxaloacetate (M00011)
Gluconeogenesis, oxaloacetate => fructose-6P (M00003)
Citrate cycle (TCA cycle, Krebs cycle) (M00009)
Pyruvate oxidation, pyruvate => acetyl-CoA (M00307)
